Cofactor and Prosthetic Group Biosynthesis in Corynebacterium diphtheriae
Subsystem of KBase model GCF_001457455.1, a genome-scale metabolic model of Corynebacterium diphtheriae. It holds 6 reactions and 7 genes.
The model file names no subsystems; reactions are grouped by the subsystem or pathway that their identifiers have in BiGG, VMH, KEGG or MetaCyc, so a group may be only a fragment of its pathway.

reaction | equation | compartment | EC | gene rule | PMID
Biotin synthase | S-Adenosyl-L-methionine + S + Dethiobiotin → L-Methionine + H+ + BIOT + 5'-Deoxyadenosine | cytosol | 2.8.1.6 | bioB [AT687_RS05055] and bioB [AT687_RS00360] | -
2C-methyl-D-erythritol 2,4 cyclodiphosphate dehydratase | NADH + H+ + 2-C-methyl-D-erythritol2-4-cyclodiphosphate → H2O + NAD + 1-Hydroxy-2-methyl-2-butenyl 4-diphosphate | cytosol | - | ispG [AT687_RS07330] | -
thiazole phosphate synthesis | ATP + L-Tyrosine + L-Cysteine + 1-deoxy-D-xylulose5-phosphate → H2O + CO2 + PPi + AMP + L-Alanine + 2 H+ + 4-Methyl-5--2-phosphoethyl-thiazole + 4-Hydroxy-benzylalcohol | cytosol | - | AT687_RS04790 and AT687_RS00180 and AT687_RS00185 and thiS [AT687_RS00175] | -
Cobalt-precorrin-2 C(20)-methyltransferase | S-Adenosyl-L-methionine + 2 H+ + Cobalt-precorrin 2 ⇌ S-Adenosyl-homocysteine + Cobalt-precorrin 3 | cytosol | 2.1.1.151 | cobJ [AT687_RS05965] | -
S-adenosylmethione:2-demethylmenaquinone methyltransferase | S-Adenosyl-L-methionine + 2-Demethylmenaquinone 8 → S-Adenosyl-homocysteine + H+ + Menaquinone 8 | cytosol | - | - | -
4-amino-2-methyl-5-phosphomethylpyrimidine synthetase | H2O + NAD + AIR → NADH + 2 Formate + 4 H+ + 4-Amino-5-phosphomethyl-2-methylpyrimidine | cytosol | - | - | -